One subsystem of AGORA2 Escherichia coli SCI 07, a genome-scale metabolic model of Escherichia coli SCI 07, version 2.01: 24 reactions and 43 genes.

- Acetaldehyde + CoA + NAD+ <=> Acetyl-CoA + H+ + NADH in the cytosol. acetaldehyde dehydrogenase (acetylating) (EC 1.2.1.10), encoded by OQA_RS11575 or OQA_RS17195. MetaNetX MNXR353.
- Acetyl-CoA + Carboxybiotin-carboxyl-carrier protein => Holocarboxylase (biotin covalent bound to Lys residue of apoC) + Malonyl-CoA in the cytosol. Acetyl-CoA:carbon-dioxide ligase (ADP-forming) (EC 6.4.1.2), encoded by OQA_RS22080 and OQA_RS12130. MetaNetX MNXR48676.
- Acetyl-CoA + CO2 + Reduced ferredoxin <=> CoA + Oxidized ferredoxin + H+ + Pyruvate in the cytosol. Pyruvate-flavodoxin oxidoreductase (EC 1.2.7.-) (EC 1.2.7.1), encoded by OQA_RS16600. MetaNetX MNXR84837.
- D-lactate + NAD+ <=> H+ + NADH + Pyruvate in the cytosol. D-Lactate Dehydrogenase (EC 1.1.1.28), encoded by OQA_RS16585 or OQA_RS13030. Rhea 16372; KEGG R00704; MetaNetX MNXR101037.
- CoA + Pyruvate => Acetyl-CoA + Formate in the cytosol. pyruvate formate lyase (EC 2.3.1.54), encoded by (OQA_RS03875 or OQA_RS01105 or OQA_RS18975 or OQA_RS08120) or (OQA_RS01110 or OQA_RS03870 or OQA_RS18980). MetaNetX MNXR4175.
- Acetyl-CoA + phosphate <=> Acetyl phosphate + CoA in the cytosol. phosphotransacetylase (EC 2.3.1.8), encoded by OQA_RS12225. MetaNetX MNXR4502.
- Acetate + ATP <=> Acetyl phosphate + ADP in the cytosol. acetate kinase (EC 2.7.2.1), encoded by OQA_RS08115 or OQA_RS12230. MetaNetX MNXR390.
- Acetyl phosphate + H2O => Acetate + H+ + phosphate in the cytosol. acylphosphatase (2) (EC 3.6.1.7), encoded by OQA_RS18680. MetaNetX MNXR461.
- Formate + H+ => CO2 + Hydrogen in the cytosol. Formate-hydrogen lyase (EC 1.2.1.2, 1.12.1.2), no gene assigned. MetaNetX MNXR68996.
- H2O + Pyruvate + Ubiquinone-8 => Acetate + CO2 + Ubiquinol-8 in the cytosol. pyruvate oxidase (EC 1.2.2.2), encoded by OQA_RS19145. MetaNetX MNXR55841.
- CO2 + NADH + Succinyl-CoA => 2-Oxoglutarate + CoA + NAD+ in the cytosol. 2-Oxogluterate synthase (EC 1.2.4.2, 1.8.1.4, 2.3.1.61), encoded by (OQA_RS03350 or OQA_RS19785) or OQA_RS03340 or (OQA_RS19780 or OQA_RS03345). MetaNetX MNXR595.
- D-Glyceraldehyde + H+ + NADH <=> Glycerol + NAD+ in the cytosol. alcohol dehydrogenase (glycerol) (EC 1.1.1.1), encoded by OQA_RS17195 or OQA_RS02195 or OQA_RS16265 or OQA_RS05780 or OQA_RS19975 or OQA_RS21455. MetaNetX MNXR68334.
- H2O + (S)-lactaldehyde + NAD+ => 2 H+ + L-lactate + NADH in the cytosol. Lactaldehyde Dehydrogenase (EC 1.2.1.22), encoded by OQA_RS05790 or OQA_RS16535. Rhea 14280; KEGG R01446; MetaNetX MNXR101018.
- 2 Ferricytochrome c + L-lactate => 2 Ferrocytochrome C + 2 H+ + Pyruvate in the cytosol. L-Lactate dehydrogenase, irreversible, encoded by OQA_RS05700.
- L-lactate + Ubiquinone-8 => Pyruvate + Ubiquinol-8 in the cytosol. L-Lactate dehydrogenase (ubiquinone) (EC 1.1.2.3), encoded by OQA_RS05700. MetaNetX MNXR55668.
- L-lactate + Menaquinone 8 => Menaquinol 8 + Pyruvate in the cytosol. L-Lactate dehydrogenase (menaquinone) (EC 1.1.2.3), encoded by OQA_RS05700. MetaNetX MNXR69304.
- L-malate + NADP+ => CO2 + NADPH + Pyruvate in the cytosol. Malic Enzyme (NADP) (EC 1.1.1.40), encoded by OQA_RS11535. Rhea 18256; KEGG R00216; MetaNetX MNXR101443.
- H+ + Oxaloacetate + phosphate <=> CO2 + H2O + Phosphoenolpyruvate in the cytosol. phosphoenolpyruvate carboxylase, reversible (EC 4.1.1.31), encoded by OQA_RS03850. MetaNetX MNXR4381.
- glycerone + Phosphoenolpyruvate => Dihydroxyacetone phosphate + Pyruvate in the cytosol. Dihydroxyacetone phosphotransferase (EC 2.7.1.121), encoded by (OQA_RS17400 or OQA_RS02095) or (OQA_RS17400 or OQA_RS02095) or (OQA_RS02095 or OQA_RS17400) or (OQA_RS17395 or OQA_RS02090) or (OQA_RS17400 or OQA_RS02095) or (OQA_RS17390 or OQA_RS02085). MetaNetX MNXR1539.
- Dihydroxyacetone phosphate => methylglyoxal + phosphate in the cytosol. Methylglyoxal Synthase (EC 4.2.3.3), encoded by OQA_RS18705. Rhea 17940; KEGG R01016; MetaNetX MNXR101551.
- Reduced glutathione + methylglyoxal => (R)-S-lactoylglutathionate(1-) in the cytosol. Lactoylglutathione Lyase (EC 4.4.1.5), encoded by OQA_RS15620. Rhea 19072; KEGG R02530; MetaNetX MNXR100355.
- H2O + (R)-S-lactoylglutathionate(1-) => Reduced glutathione + H+ + D-lactate in the cytosol. Hydroxyacylglutathione Hydrolase (EC 3.1.2.6), encoded by OQA_RS21970. Rhea 25248; KEGG R01736; MetaNetX MNXR100353.
- 2 Ferricytochrome c + D-lactate => 2 Ferrocytochrome C + 2 H+ + Pyruvate in the cytosol. D-Lactate dehydrogenase irreversible (EC 1.1.2.4, 1.1.2.5), encoded by OQA_RS16585 or OQA_RS13030. MetaNetX MNXR68632.
- D-lactate + Ubiquinone-8 => Pyruvate + Ubiquinol-8 in the cytosol. D-lactate dehydrogenase (EC 1.1.2.4), encoded by OQA_RS13030 or OQA_RS16585. MetaNetX MNXR69308.

Genes: OQA_RS11575, OQA_RS17195, OQA_RS22080, OQA_RS12130, OQA_RS08115, OQA_RS12230, OQA_RS18680, OQA_RS03350, OQA_RS19785, OQA_RS03340, OQA_RS19780, OQA_RS03345, OQA_RS02195, OQA_RS16265, OQA_RS05780, OQA_RS19975, OQA_RS21455, OQA_RS17400, OQA_RS02095, OQA_RS17395, OQA_RS02090, OQA_RS17390, OQA_RS02085, OQA_RS16585, OQA_RS13030, OQA_RS21970, OQA_RS05790, OQA_RS16535, OQA_RS15620, OQA_RS05700, OQA_RS11535, OQA_RS18705, OQA_RS03875, OQA_RS01105, OQA_RS18975, OQA_RS08120, OQA_RS01110, OQA_RS03870, OQA_RS18980, OQA_RS16600, OQA_RS19145, OQA_RS03850, OQA_RS12225

Subsystem: Pyruvate metabolism